One carbon pool by folate in Campylobacter jejuni subsp. jejuni 00-2544
Subsystem of 1383068.3 (emmamglass/Bacterial_Pathogens_GENRE_Database), a genome-scale metabolic model of Campylobacter jejuni subsp. jejuni 00-2544. It holds 7 reactions and 6 genes.
The model file names no subsystems; reactions are grouped by the subsystem or pathway that their identifiers have in BiGG, VMH, KEGG or MetaCyc, so a group may be only a fragment of its pathway.
Gene identifiers with a prefix, such as cje:Cj0098, appear to be sequence matches in KEGG and can belong to other species.

- 10-Formyltetrahydrofolate + L-Methionyl-tRNA <=> N-Formylmethionyl-tRNA + H+ + Tetrahydrofolate in the cytosol. 10-Formyltetrahydrofolate:L-methionyl-tRNA N-formyltransferase (EC 2.1.2.9), encoded by cje:Cj0098 or exm:U719_10860.
- N-Formyl-GAR + 2 H+ + Tetrahydrofolate <=> 5-10-Methenyltetrahydrofolate + H2O + GAR in the cytosol. N2-Formyl-N1-(5-phospho-D-ribosyl)glycinamide formyltransferase (EC 2.1.2.2), encoded by cji:CJSA_0177.
- H+ + 10-Formyltetrahydrofolate <=> H2O + 5-10-Methenyltetrahydrofolate in the cytosol. Methenyltetrahydrofolate Cyclohydrolase (EC 3.5.4.9), encoded by cji:CJSA_0810 or pbk:Back11_04660.
- NADPH + 5-10-Methenyltetrahydrofolate <=> 5-10-Methylenetetrahydrofolate + NADP in the cytosol. Methylenetetrahydrofolate Dehydrogenase (Nadp+) (EC 1.5.1.5), encoded by cji:CJSA_0810 or pbk:Back11_04660.
- NADH + H+ + 5-10-Methylenetetrahydrofolate <=> NAD + 5-Methyltetrahydrofolate in the cytosol. 5-Methyltetrahydrofolate:Nad+ Oxidoreductase (EC 1.5.1.20), encoded by cje:Cj1202.
- NADPH + H+ + 5-10-Methylenetetrahydrofolate <=> NADP + 5-Methyltetrahydrofolate in the cytosol. 5,10-methylenetetrahydrofolate reductase (FADH)-(NADP) (EC 1.5.1.20), encoded by cje:Cj1202.
- Folate + 2 NADPH + 2 H+ <=> 2 NADP + Tetrahydrofolate in the cytosol. 5,6,7,8-Tetrahydrofolate:Nadp+ Oxidoreductase (EC 1.5.1.3), no gene assigned.